Pathway: Biosynthesis of secondary metabolites - Skermanella mucosa (part 2 of 3)
KEGG pathway smuc01110
Organism: Skermanella mucosa (Prokaryotes > Bacteria > Alphaproteobacteria > Skermanella)
Projected from a reference pathway through KEGG orthologs, so not all of it need apply to this organism.

[Ubiquinone biosynthesis, prokaryotes, chorismate (+ polyprenyl-PP) => ubiquinol (module M00117, partly present)]
(6) 2-Polyprenyl-6-methoxyphenol <=> 2-Methoxy-6-all-trans-polyprenyl-1,4-benzoquinol. 2-Polyprenyl-6-methoxyphenol + Oxygen <=> 2-Methoxy-6-all-trans-polyprenyl-1,4-benzoquinol + H2O (R12658, EC 1.14.13.-). Catalysed by 2-octaprenyl-6-methoxyphenol hydroxylase: JL100_001335.
(7) 2-Methoxy-6-all-trans-polyprenyl-1,4-benzoquinol <=> 5-Methoxy-2-methyl-3-(all-trans-polyprenyl)benzene-1,4-diol. S-Adenosyl-L-methionine + 2-Methoxy-6-all-trans-polyprenyl-1,4-benzoquinol <=> S-Adenosyl-L-homocysteine + 5-Methoxy-2-methyl-3-(all-trans-polyprenyl)benzene-1,4-diol (R09737, EC 2.1.1.201). Catalysed by demethylmenaquinone methyltransferase / 2-methoxy-6-polyprenyl-1,4-benzoquinol methylase: ubiE (JL100_029855).
(8) 5-Methoxy-2-methyl-3-(all-trans-polyprenyl)benzene-1,4-diol <=> 3-Demethylubiquinol. 5-Methoxy-2-methyl-3-(all-trans-polyprenyl)benzene-1,4-diol + Reduced acceptor + Oxygen <=> 3-Demethylubiquinol + Acceptor + H2O (R12067, EC 1.14.99.60). Catalysed by 3-demethoxyubiquinol 3-hydroxylase: JL100_017660.
(9) 3-Demethylubiquinol <=> Ubiquinol. S-Adenosyl-L-methionine + 3-Demethylubiquinol <=> S-Adenosyl-L-homocysteine + Ubiquinol (R12657, EC 2.1.1.64). Catalysed by 2-polyprenyl-6-hydroxyphenyl methylase / 3-demethylubiquinone-9 3-methyltransferase: ubiG.

[Petrobactin biosynthesis, spermidine => petrobactin (module M01060, partly present)]
(1) 3-Dehydroshikimate <=> 3,4-Dihydroxybenzoate. 3-Dehydroshikimate <=> 3,4-Dihydroxybenzoate + H2O (R01627, EC 4.2.1.118). Catalysed by 3-dehydroshikimate dehydratase: JL100_015615.
(2) 3,4-Dihydroxybenzoate => (3,4-Dihydroxybenzoyl)adenylate. ATP + 3,4-Dihydroxybenzoate <=> Diphosphate + (3,4-Dihydroxybenzoyl)adenylate (R12576, EC 6.2.1.62). Catalysed by 3,4-dihydroxybenzoate---[aryl-carrier protein] ligase: JL100_015625.
(3) (3,4-Dihydroxybenzoyl)adenylate => 3,4-Dihydroxybenzoyl-[aryl-carrier protein]. (3,4-Dihydroxybenzoyl)adenylate + Aryl-carrier protein <=> AMP + 3,4-Dihydroxybenzoyl-[aryl-carrier protein] (R12577, EC 6.2.1.62). Catalysed by 3,4-dihydroxybenzoate---[aryl-carrier protein] ligase: JL100_015625.
(4) New starting compound: Spermidine + Citrate => N-Citryl-spermidine. Spermidine + Citrate + ATP <=> N-Citryl-spermidine + AMP + Diphosphate (R12596, EC 6.3.2.-). Catalysed by spermidine-citrate ligase: JL100_015635.
(5) N-Citryl-spermidine => N8,N'8-Citryl-bis(spermidine). N-Citryl-spermidine + Spermidine + ATP <=> N8,N'8-Citryl-bis(spermidine) + AMP + Diphosphate (R12598, EC 6.3.2.-). Catalysed by 3,4-dihydroxybenzoyl-citryl-spermidine/N-citryl-spermidine--spermidine ligase: JL100_015630.
(6) N8,N'8-Citryl-bis(spermidine) => N1-(3,4-Dihydroxybenzoyl)-N8,N'8-citryl-bis(spermidine). N8,N'8-Citryl-bis(spermidine) + 3,4-Dihydroxybenzoyl-[aryl-carrier protein] <=> N1-(3,4-Dihydroxybenzoyl)-N8,N'8-citryl-bis(spermidine) + Aryl-carrier protein (R12600). Catalysed by petrobactin synthase: JL100_015620.
(7) From the product of step 4: N-Citryl-spermidine + 3,4-Dihydroxybenzoyl-[aryl-carrier protein] => N1-(3,4-Dihydroxybenzoyl)-N8-citryl spermidine. N-Citryl-spermidine + 3,4-Dihydroxybenzoyl-[aryl-carrier protein] <=> N1-(3,4-Dihydroxybenzoyl)-N8-citryl spermidine + Aryl-carrier protein (R12597). Catalysed by petrobactin synthase: JL100_015620.
(8) N1-(3,4-Dihydroxybenzoyl)-N8-citryl spermidine => N1-(3,4-Dihydroxybenzoyl)-N8,N'8-citryl-bis(spermidine). N1-(3,4-Dihydroxybenzoyl)-N8-citryl spermidine + Spermidine + ATP <=> N1-(3,4-Dihydroxybenzoyl)-N8,N'8-citryl-bis(spermidine) + AMP + Diphosphate (R12599, EC 6.3.2.-). Catalysed by 3,4-dihydroxybenzoyl-citryl-spermidine/N-citryl-spermidine--spermidine ligase: JL100_015630.
(9) N1-(3,4-Dihydroxybenzoyl)-N8,N'8-citryl-bis(spermidine) => Petrobactin. N1-(3,4-Dihydroxybenzoyl)-N8,N'8-citryl-bis(spermidine) + 3,4-Dihydroxybenzoyl-[aryl-carrier protein] <=> Petrobactin + Aryl-carrier protein (R12601). Catalysed by petrobactin synthase: JL100_015620.

[Ornithine-ammonia cycle (module M00978, partly present)]
(1) Ammonia <=> L-Glutamine. ATP + L-Glutamate + Ammonia <=> ADP + Orthophosphate + L-Glutamine (R00253, EC 6.3.1.2). Catalysed by glutamine synthetase: glnA (JL100_014730), JL100_018520, JL100_020965.
(2) L-Glutamine <=> Carbamoyl phosphate. 2 ATP + L-Glutamine + HCO3- + H2O <=> 2 ADP + Orthophosphate + L-Glutamate + Carbamoyl phosphate (R00575, EC 6.3.5.5). Catalysed by carbamoyl-phosphate synthase large subunit: carB (JL100_000250); carbamoyl-phosphate synthase small subunit: carA (JL100_011850).
(3) Carbamoyl phosphate <=> L-Citrulline. Carbamoyl phosphate + L-Ornithine <=> Orthophosphate + L-Citrulline (R01398, EC 2.1.3.3). Catalysed by ornithine carbamoyltransferase: argF (JL100_023495).
(4) L-Citrulline <=> N-(L-Arginino)succinate. ATP + L-Citrulline + L-Aspartate <=> AMP + Diphosphate + N-(L-Arginino)succinate (R01954, EC 6.3.4.5). Catalysed by argininosuccinate synthase: JL100_001575.
(5) N-(L-Arginino)succinate <=> L-Arginine. N-(L-Arginino)succinate <=> Fumarate + L-Arginine (R01086, EC 4.3.2.1). Catalysed by argininosuccinate lyase: argH (JL100_016635).
(6) L-Arginine <=> CO2 + Ammonia. Reaction R13308. No gene is listed for this step.

[Pantothenate biosynthesis, valine/L-aspartate => pantothenate (module M00119, partly present)]
(1) L-Valine <=> 3-Methyl-2-oxobutanoic acid. Reaction R01214 (JL100_004550, JL100_017445, JL100_026600, JL100_036060), as in step 5 of module M00019.
(2) 3-Methyl-2-oxobutanoic acid <=> 2-Dehydropantoate. 5,10-Methylenetetrahydrofolate + 3-Methyl-2-oxobutanoic acid + H2O <=> Tetrahydrofolate + 2-Dehydropantoate (R01226, EC 2.1.2.11). Catalysed by 3-methyl-2-oxobutanoate hydroxymethyltransferase: panB (JL100_003745).
(3) 2-Dehydropantoate <=> (R)-Pantoate. (R)-Pantoate + NADP+ <=> 2-Dehydropantoate + NADPH + H+ (R02472, EC 1.1.1.169). Catalysed by 2-dehydropantoate 2-reductase: JL100_010110, JL100_034785.
(4) New starting compound: L-Aspartate <=> beta-Alanine. Reaction R00489. No gene is listed for this step.
(5) (R)-Pantoate + beta-Alanine <=> Pantothenate. ATP + (R)-Pantoate + beta-Alanine <=> AMP + Diphosphate + Pantothenate (R02473, EC 6.3.2.1). Catalysed by pantoate--beta-alanine ligase: panC (JL100_003740).

[C10-C20 isoprenoid biosynthesis, bacteria (module M00364, partly present)]
(1) Dimethylallyl diphosphate + Isopentenyl diphosphate <=> Geranyl diphosphate. Dimethylallyl diphosphate + Isopentenyl diphosphate <=> Diphosphate + Geranyl diphosphate (R01658, EC 2.5.1.1). Catalysed by farnesyl diphosphate synthase: JL100_017570; geranylgeranyl diphosphate synthase, type II: JL100_008905.
(2) Geranyl diphosphate + Isopentenyl diphosphate <=> trans,trans-Farnesyl diphosphate. Geranyl diphosphate + Isopentenyl diphosphate <=> Diphosphate + trans,trans-Farnesyl diphosphate (R02003, EC 2.5.1.10). Catalysed by farnesyl diphosphate synthase: JL100_017570; geranylgeranyl diphosphate synthase, type II: JL100_008905.
(3) trans,trans-Farnesyl diphosphate + Isopentenyl diphosphate <=> Geranylgeranyl diphosphate. trans,trans-Farnesyl diphosphate + Isopentenyl diphosphate <=> Diphosphate + Geranylgeranyl diphosphate (R02061, EC 2.5.1.29). Catalysed by geranylgeranyl diphosphate synthase, type II: JL100_008905.

[Tyrosine biosynthesis, chorismate => arogenate => tyrosine (module M00040, partly present)]
(1) Chorismate <=> Prephenate (R01715, EC 5.4.99.5). Catalysed by chorismate mutase / prephenate dehydratase: JL100_016760.
(2) Prephenate <=> L-Arogenate. Reaction R01731. No gene is listed for this step.
(3) L-Arogenate <=> L-Tyrosine. L-Arogenate + NAD+ <=> L-Tyrosine + CO2 + NADH + H+ (R00732, EC 1.3.1.43). Catalysed by cyclohexadieny/prephenate dehydrogenase: JL100_016750.

[Further reactions]
3-Oxo-OPC8-CoA <=> OPC6-CoA. OPC6-CoA + Acetyl-CoA <=> CoA + 3-Oxo-OPC8-CoA (R07891, EC 2.3.1.16). Catalysed by acetyl-CoA acyltransferase: JL100_003550.
3-Oxo-OPC6-CoA <=> OPC4-CoA. OPC4-CoA + Acetyl-CoA <=> CoA + 3-Oxo-OPC6-CoA (R07895, EC 2.3.1.16). Catalysed by acetyl-CoA acyltransferase: JL100_003550.
3-Oxo-OPC4-CoA <=> (+)-7-Isojasmonic acid CoA. (+)-7-Isojasmonic acid CoA + Acetyl-CoA <=> CoA + 3-Oxo-OPC4-CoA (R07899, EC 2.3.1.16). Catalysed by acetyl-CoA acyltransferase: JL100_003550.
Acetyl-CoA <=> Acetoacetyl-CoA. 2 Acetyl-CoA <=> CoA + Acetoacetyl-CoA (R00238, EC 2.3.1.16, 2.3.1.9). Catalysed by acetyl-CoA C-acetyltransferase: JL100_001210, JL100_011830, bktB (JL100_022735), JL100_032160, JL100_034580; acetyl-CoA acyltransferase: JL100_003550.
trans-Anhydromevalonate 5-phosphate <=> Isopentenyl phosphate. trans-Anhydromevalonate 5-phosphate <=> Isopentenyl phosphate + CO2 (R12895, EC 4.1.1.126). Catalysed by flavin prenyltransferase: JL100_020595.
Demethylmenaquinol <=> Menaquinol. Demethylmenaquinol + S-Adenosyl-L-methionine <=> Menaquinol + S-Adenosyl-L-homocysteine (R09736, EC 2.1.1.163). Catalysed by demethylmenaquinone methyltransferase / 2-methoxy-6-polyprenyl-1,4-benzoquinol methylase: ubiE.
D-Fructose 6-phosphate <=> D-Mannose 6-phosphate. D-Mannose 6-phosphate <=> D-Fructose 6-phosphate (R00772, EC 5.3.1.8). Catalysed by mannose-1-phosphate guanylyltransferase / mannose-6-phosphate isomerase: JL100_002615.
D-Mannose 6-phosphate <=> D-Mannose 1-phosphate (R01818, EC 5.4.2.8). Catalysed by phosphomannomutase: JL100_019810.
D-Mannose 1-phosphate <=> GDP-mannose. GTP + D-Mannose 1-phosphate <=> Diphosphate + GDP-mannose (R00885, EC 2.7.7.13). Catalysed by mannose-1-phosphate guanylyltransferase / mannose-6-phosphate isomerase: JL100_002615.
L-Galactose <=> L-Galactono-1,4-lactone. L-Galactose + NAD+ <=> L-Galactono-1,4-lactone + NADH + H+ (R07675, EC 1.1.1.122). Catalysed by D-threo-aldose 1-dehydrogenase: JL100_005520, JL100_034275.
Glycine <=> 5-Aminolevulinate. Succinyl-CoA + Glycine <=> 5-Aminolevulinate + CoA + CO2 (R00830, EC 2.3.1.37). Catalysed by 5-aminolevulinate synthase: hemA (JL100_008980), hemA (JL100_019945).
Anthranilate <=> Anthraniloyl-CoA. ATP + Anthranilate + CoA <=> AMP + Diphosphate + Anthraniloyl-CoA (R00982, EC 6.2.1.32). Catalysed by 2-aminobenzoate-CoA ligase: JL100_011505.
Anthraniloyl-CoA <=> 2-Methylquinolin-4-ol. Anthraniloyl-CoA + 2 Malonyl-CoA <=> 2-Methylquinolin-4-ol + 3 CO2 + 3 CoA (R12049, EC 2.3.1.-). Catalysed by acyl carrier protein: JL100_007520.
Indoleglycerol phosphate <=> Indole. Indoleglycerol phosphate <=> Indole + D-Glyceraldehyde 3-phosphate (R02340, EC 4.2.1.20). Catalysed by tryptophan synthase alpha chain: trpA; tryptophan synthase beta chain: trpB.
L-Methionine <=> S-Adenosyl-L-methionine. Orthophosphate + Diphosphate + S-Adenosyl-L-methionine <=> ATP + L-Methionine + H2O (R00177, EC 2.5.1.6). Catalysed by S-adenosylmethionine synthetase: metK (JL100_028515).
L-4-Hydroxyphenylglycine + L-Arginine + L-Serine <=> Nocardicin G. 5 ATP + 3 L-4-Hydroxyphenylglycine + L-Arginine + L-Serine + H2O <=> 5 AMP + 5 Diphosphate + Nocardicin G + L-4-Hydroxyphenylglycyl-L-arginine (R10880). Catalysed by MbtH protein: JL100_034665.
gamma-Carotene <=> 1'-Hydroxy-gamma-carotene. gamma-Carotene + H2O <=> 1'-Hydroxy-gamma-carotene (R07516, EC 4.2.1.131). Catalysed by carotenoid 1,2-hydratase: JL100_008895.
1'-Hydroxy-1',2'-dihydro-beta,psi-caroten-4'-one <=> Thiothece-474. 1'-Hydroxy-1',2'-dihydro-beta,psi-caroten-4'-one + S-Adenosyl-L-methionine <=> Thiothece-474 + S-Adenosyl-L-homocysteine (R12753, EC 2.1.1.210). Catalysed by demethylspheroidene O-methyltransferase: JL100_008910.
Prephenate <=> Phenylpyruvate. Prephenate <=> Phenylpyruvate + H2O + CO2 (R01373, EC 4.2.1.51). Catalysed by prephenate dehydratase: JL100_024935; chorismate mutase / prephenate dehydratase: JL100_016760.
Phenylpyruvate <=> L-Phenylalanine. L-Phenylalanine + 2-Oxoglutarate <=> Phenylpyruvate + L-Glutamate (R00694, EC 2.6.1.1, 2.6.1.9). Catalysed by aspartate aminotransferase: JL100_020855; histidinol-phosphate aminotransferase: hisC.
Siroheme <=> 12,18-Didecarboxysiroheme. Siroheme <=> 12,18-Didecarboxysiroheme + 2 CO2 (R12000, EC 4.1.1.111). Catalysed by siroheme decarboxylase: JL100_027805, JL100_027810, JL100_027815.
L-Arogenate <=> L-Phenylalanine. L-Arogenate <=> L-Phenylalanine + H2O + CO2 (R00691, EC 4.2.1.51). Catalysed by prephenate dehydratase: JL100_024935; chorismate mutase / prephenate dehydratase: JL100_016760.
L-Glutamate + L-Cysteine => gamma-L-Glutamyl-L-cysteine. ATP + L-Glutamate + L-Cysteine <=> ADP + Orthophosphate + gamma-L-Glutamyl-L-cysteine (R00894, EC 6.3.2.2). Catalysed by glutamate---cysteine ligase: JL100_020330.
L-Histidine => Hercynine. L-Histidine + 3 S-Adenosyl-L-methionine + H+ <=> Hercynine + 3 S-Adenosyl-L-homocysteine (R01169, EC 2.1.1.44). Catalysed by L-histidine Nalpha-methyltransferase: egtD (JL100_024470).
trans,trans-Farnesyl diphosphate <=> di-trans,poly-cis-Undecaprenyl diphosphate. trans,trans-Farnesyl diphosphate + 8 Isopentenyl diphosphate <=> di-trans,poly-cis-Undecaprenyl diphosphate + 8 Diphosphate (R06447, EC 2.5.1.31). Catalysed by undecaprenyl diphosphate synthase: JL100_014505.
trans,trans-Farnesyl diphosphate <=> all-trans-Octaprenyl diphosphate. trans,trans-Farnesyl diphosphate + 5 Isopentenyl diphosphate <=> all-trans-Octaprenyl diphosphate + 5 Diphosphate (R09248, EC 2.5.1.90). Catalysed by octaprenyl-diphosphate synthase: JL100_002700.
Acyl-carrier protein + Malonyl-CoA <=> Malonyl-[acyl-carrier protein]. Malonyl-CoA + Acyl-carrier protein <=> CoA + Malonyl-[acyl-carrier protein] (R01626, EC 2.3.1.39). Catalysed by [acyl-carrier-protein] S-malonyltransferase: fabD (JL100_007510).
Acetyl-CoA <=> Malonyl-CoA. ATP + Acetyl-CoA + HCO3- <=> ADP + Orthophosphate + Malonyl-CoA (R00742, EC 6.4.1.2). Catalysed by acetyl-CoA carboxylase, biotin carboxylase subunit: accC (JL100_006795); acetyl-CoA carboxylase carboxyl transferase subunit alpha: JL100_003380; acetyl-CoA carboxylase carboxyl transferase subunit beta: accD (JL100_004920); acetyl-CoA carboxylase biotin carboxyl carrier protein: accB (JL100_006800).
Acetaldehyde <=> Acetate. Acetaldehyde + NAD+ + H2O <=> Acetate + NADH + H+ (R00710, EC 1.2.1.3). Catalysed by aldehyde dehydrogenase (NAD+): JL100_008525, JL100_031860; alcohol / (R,R)-butanediol / aldehyde dehydrogenase: JL100_034850.
Acetate <=> Acetyl-CoA. ATP + Acetate + CoA <=> AMP + Diphosphate + Acetyl-CoA (R00235, EC 6.2.1.1). Catalysed by acetyl-CoA synthetase: JL100_017030, JL100_029125, acs (JL100_029330).
Propanoyl-CoA + Acetyl-CoA <=> 2-Methylacetoacetyl-CoA. Propanoyl-CoA + Acetyl-CoA <=> CoA + 2-Methylacetoacetyl-CoA (R00927, EC 2.3.1.16). Catalysed by acetyl-CoA acyltransferase: JL100_003550.
cis-beta-D-Glucosyl-2-hydroxycinnamate <=> cis-2-Hydroxycinnamate. cis-beta-D-Glucosyl-2-hydroxycinnamate + H2O <=> cis-2-Hydroxycinnamate + D-Glucose (R04998, EC 3.2.1.21). Catalysed by beta-glucosidase: JL100_016575, JL100_035350.
Acetaldehyde <=> Acetate. Acetaldehyde + NADP+ + H2O <=> Acetate + NADPH + H+ (R00711, EC 1.2.1.-). Catalysed by aldehyde dehydrogenase: JL100_009680.
Malonyl-CoA <=> Dodecanoyl-[acyl-carrier protein]. Malonyl-CoA + Acetyl-CoA <=> Dodecanoyl-[acyl-carrier protein] (R11671). Catalysed by 3-oxoacyl-[acyl-carrier protein] reductase: fabG (JL100_007515), JL100_009085, JL100_010205, JL100_022545, JL100_026190, JL100_027095, JL100_034105, JL100_034640; enoyl-[acyl-carrier protein] reductase I: fabI (JL100_009415), fabI (JL100_017485), fabI (JL100_022195), JL100_034100; [acyl-carrier-protein] S-malonyltransferase: fabD.
L-Aspartate <=> Oxaloacetate. L-Aspartate + 2-Oxoglutarate <=> Oxaloacetate + L-Glutamate (R00355, EC 2.6.1.1). Catalysed by aspartate aminotransferase: JL100_020855.
Oxaloacetate <=> Phosphoenolpyruvate. ATP + Oxaloacetate <=> ADP + Phosphoenolpyruvate + CO2 (R00341, EC 4.1.1.49). Catalysed by phosphoenolpyruvate carboxykinase (ATP): JL100_026340.
Pyruvate <=> Phosphoenolpyruvate. ATP + Pyruvate + H2O <=> AMP + Phosphoenolpyruvate + Orthophosphate (R00199, EC 2.7.9.2). Catalysed by pyruvate, water dikinase: ppsA (JL100_013625).
Pyruvate <=> Phosphoenolpyruvate. ATP + Pyruvate <=> ADP + Phosphoenolpyruvate (R00200, EC 2.7.1.40). Catalysed by pyruvate kinase: pyk (JL100_023350), JL100_033430, pyk (JL100_033470).
Pyruvate <=> Acetyl-CoA. Pyruvate + CoA + NAD+ <=> Acetyl-CoA + CO2 + NADH + H+ (R00209, EC 1.2.1.104). Catalysed by pyruvate dehydrogenase E1 component subunit alpha: pdhA (JL100_012275); pyruvate dehydrogenase E1 component subunit beta: JL100_012270; pyruvate dehydrogenase E1 component: JL100_026950, aceE (JL100_032190); dihydrolipoyl dehydrogenase: lpdA; pyruvate dehydrogenase E2 component (dihydrolipoyllysine-residue acetyltransferase): JL100_012265, JL100_013985, aceF (JL100_032185).
Pyruvate <=> Acetyl-CoA. 2 Reduced ferredoxin + Acetyl-CoA + CO2 + 2 H+ <=> 2 Oxidized ferredoxin + Pyruvate + CoA (R01196, EC 1.2.7.1). Catalysed by pyruvate-ferredoxin/flavodoxin oxidoreductase: nifJ (JL100_028120).
4-Coumarate <=> 4-Hydroxystyrene. 4-Coumarate <=> 4-Hydroxystyrene + CO2 (R02952, EC 4.1.1.102). Catalysed by flavin prenyltransferase: JL100_020595.
Sinapyl alcohol <=> Syringyl lignin (R03919, EC 1.11.1.21). Catalysed by catalase-peroxidase: katG (JL100_009190).
Dopamine <=> 3,4-Dihydroxyphenylacetaldehyde. Dopamine + H2O + Oxygen <=> 3,4-Dihydroxyphenylacetaldehyde + Ammonia + Hydrogen peroxide (R04300, EC 1.4.3.4). Catalysed by monoamine oxidase: JL100_005530.
(S)-4-Hydroxymandelate <=> 4-Hydroxyphenylglyoxylate. (S)-4-Hydroxymandelate + Oxygen <=> 4-Hydroxyphenylglyoxylate + Hydrogen peroxide (R06633, EC 1.1.3.46). Catalysed by 4-hydroxymandelate oxidase: JL100_019020.
L-Tyrosine <=> 3-(4-Hydroxyphenyl)pyruvate. L-Tyrosine + 2-Oxoglutarate <=> 3-(4-Hydroxyphenyl)pyruvate + L-Glutamate (R00734, EC 2.6.1.1, 2.6.1.9). Catalysed by aspartate aminotransferase: JL100_020855; histidinol-phosphate aminotransferase: hisC.
Coniferyl alcohol <=> Guaiacyl lignin (R02596, EC 1.11.1.21). Catalysed by catalase-peroxidase: katG.
4-Coumaryl alcohol <=> p-Hydroxyphenyl lignin (R04007, EC 1.11.1.21). Catalysed by catalase-peroxidase: katG.
Geranylgeranyl diphosphate <=> Phytyl diphosphate. Geranylgeranyl diphosphate + 3 H+ + 3 NADPH <=> Phytyl diphosphate + 3 NADP+ (R02063, EC 1.3.1.83). Catalysed by geranylgeranyl diphosphate/geranylgeranyl-bacteriochlorophyllide a reductase: JL100_008830.
all-trans-Neurosporene <=> Chloroxanthin. all-trans-Neurosporene + H2O <=> Chloroxanthin (R07532, EC 4.2.1.131). Catalysed by carotenoid 1,2-hydratase: JL100_008895.
Chloroxanthin <=> 3,4-Dihydrospheroidene. Chloroxanthin + S-Adenosyl-L-methionine <=> 3,4-Dihydrospheroidene + S-Adenosyl-L-homocysteine (R07533, EC 2.1.1.210). Catalysed by demethylspheroidene O-methyltransferase: JL100_008910.
Chloroxanthin <=> Demethylspheroidene (R07534, EC 1.3.99.27). Catalysed by 1-hydroxycarotenoid 3,4-desaturase: crtI.
Demethylspheroidene <=> Spheroidene. Demethylspheroidene + S-Adenosyl-L-methionine <=> Spheroidene + S-Adenosyl-L-homocysteine (R07535, EC 2.1.1.210). Catalysed by demethylspheroidene O-methyltransferase: JL100_008910.
Spheroidene <=> Hydroxyspheroidene. Spheroidene + H2O <=> Hydroxyspheroidene (R07536, EC 4.2.1.131). Catalysed by carotenoid 1,2-hydratase: JL100_008895.
Spheroidenone <=> Hydroxyspheroidenone. Spheroidenone + H2O <=> Hydroxyspheroidenone (R07539, EC 4.2.1.131). Catalysed by carotenoid 1,2-hydratase: JL100_008895.
Dimethylallyl diphosphate <=> tRNA containing 6-isopentenyladenosine. Dimethylallyl diphosphate + tRNA adenine <=> Diphosphate + tRNA containing 6-isopentenyladenosine (R01122, EC 2.5.1.75). Catalysed by tRNA dimethylallyltransferase: miaA (JL100_003980).
Dimethylallyl diphosphate <=> 1-Hydroxy-2-methyl-2-butenyl 4-diphosphate. Dimethylallyl diphosphate + 2 Oxidized ferredoxin + H2O <=> 1-Hydroxy-2-methyl-2-butenyl 4-diphosphate + 2 Reduced ferredoxin + 2 H+ (R08210, EC 1.17.7.4). Catalysed by 4-hydroxy-3-methylbut-2-en-1-yl diphosphate reductase: ispH.
Menaquinone <=> Menaquinol. Menaquinone + H+ + NADH <=> Menaquinol + NAD+ (R02964, EC 1.6.5.2). Catalysed by NAD(P)H dehydrogenase (quinone): wrbA (JL100_017615), wrbA (JL100_018465).
Phylloquinol <=> Phylloquinone. Phylloquinone + NADH + H+ <=> Phylloquinol + NAD+ (R03816, EC 1.6.5.2). Catalysed by NAD(P)H dehydrogenase (quinone): wrbA.
Diacetyl <=> (S)-Acetoin. Diacetyl + NADH + H+ <=> (S)-Acetoin + NAD+ (R09078, EC 1.1.1.304). Catalysed by meso-butanediol dehydrogenase / (S,S)-butanediol dehydrogenase / diacetyl reductase: JL100_021735; meso-butanediol dehydrogenase / (S,S)-butanediol dehydrogenase / diacetyl reductase: JL100_016015.
L-Valine <=> 3-Methyl-2-oxobutanoic acid. L-Valine + H2O + NAD+ <=> 3-Methyl-2-oxobutanoic acid + Ammonia + NADH + H+ (R01434, EC 1.4.1.9). Catalysed by leucine dehydrogenase: JL100_019385.
L-Isoleucine <=> (S)-3-Methyl-2-oxopentanoic acid. L-Isoleucine + NAD+ + H2O <=> (S)-3-Methyl-2-oxopentanoic acid + Ammonia + NADH + H+ (R02196, EC 1.4.1.9). Catalysed by leucine dehydrogenase: JL100_019385.
2-Oxoglutarate <=> Succinyl-CoA. 2-Oxoglutarate + CoA + NAD+ <=> Succinyl-CoA + CO2 + NADH + H+ (R08549, EC 1.2.1.105). Catalysed by 2-oxoglutarate dehydrogenase E1 component: JL100_025405; dihydrolipoyl dehydrogenase: lpdA; 2-oxoglutarate dehydrogenase E2 component (dihydrolipoamide succinyltransferase): odhB (JL100_025400).
L-Glutamate <=> 2-Oxoglutarate. 2 L-Glutamate + NADP+ <=> L-Glutamine + 2-Oxoglutarate + NADPH + H+ (R00114, EC 1.4.1.13). Catalysed by glutamate synthase (NADPH) large chain: gltB (JL100_005140); glutamate synthase (NADPH) small chain: JL100_005145.
L-Glutamate <=> L-Glutamyl 5-phosphate. ATP + L-Glutamate <=> ADP + L-Glutamyl 5-phosphate (R00239, EC 2.7.2.11). Catalysed by glutamate 5-kinase: proB (JL100_023095).
L-Glutamate <=> N-Acetyl-L-glutamate. Acetyl-CoA + L-Glutamate <=> CoA + N-Acetyl-L-glutamate (R00259, EC 2.3.1.1). Catalysed by glutamate N-acetyltransferase / amino-acid N-acetyltransferase: argJ (JL100_003425); N-acetylglutamate synthase: JL100_014270.
N-Acetyl-L-glutamate <=> N-Acetyl-L-glutamate 5-phosphate. ATP + N-Acetyl-L-glutamate <=> ADP + N-Acetyl-L-glutamate 5-phosphate (R02649, EC 2.7.2.8). Catalysed by acetylglutamate kinase: argB (JL100_023715).
L-Glutamate + L-Aspartate 4-semialdehyde <=> 2-Oxoglutarate + L-2,4-Diaminobutanoate (R06977, EC 2.6.1.76). Catalysed by diaminobutyrate-2-oxoglutarate transaminase: ectB (JL100_034740).
Uroporphyrinogen I <=> Coproporphyrinogen I. Uroporphyrinogen I <=> Coproporphyrinogen I + 4 CO2 (R04972, EC 4.1.1.37). Catalysed by uroporphyrinogen decarboxylase: hemE.
Protoporphyrin <=> Magnesium protoporphyrin. ATP + Protoporphyrin + Magnesium cation + H2O <=> ADP + Orthophosphate + Magnesium protoporphyrin + 2 H+ (R03877, EC 6.6.1.1). Catalysed by magnesium chelatase subunit H: JL100_009030; magnesium chelatase subunit D: JL100_008840; magnesium chelatase subunit I: bchI (JL100_008835).
Magnesium protoporphyrin <=> Magnesium protoporphyrin monomethyl ester. S-Adenosyl-L-methionine + Magnesium protoporphyrin <=> S-Adenosyl-L-homocysteine + Magnesium protoporphyrin monomethyl ester (R04237, EC 2.1.1.11). Catalysed by magnesium-protoporphyrin O-methyltransferase: bchM (JL100_009020).
Magnesium protoporphyrin monomethyl ester <=> 13(1)-Hydroxy-magnesium-protoporphyrin IX 13-monomethyl ester. Magnesium protoporphyrin monomethyl ester + NADPH + H+ + Oxygen <=> 13(1)-Hydroxy-magnesium-protoporphyrin IX 13-monomethyl ester + NADP+ + H2O (R06265, EC 1.14.13.81). Catalysed by magnesium-protoporphyrin IX monomethyl ester (oxidative) cyclase: acsF (JL100_008990).
13(1)-Hydroxy-magnesium-protoporphyrin IX 13-monomethyl ester <=> 13(1)-Oxo-magnesium-protoporphyrin IX 13-monomethyl ester. 13(1)-Hydroxy-magnesium-protoporphyrin IX 13-monomethyl ester + NADPH + H+ + Oxygen <=> 13(1)-Oxo-magnesium-protoporphyrin IX 13-monomethyl ester + NADP+ + 2 H2O (R06266, EC 1.14.13.81). Catalysed by magnesium-protoporphyrin IX monomethyl ester (oxidative) cyclase: acsF.
13(1)-Oxo-magnesium-protoporphyrin IX 13-monomethyl ester <=> Divinylprotochlorophyllide. 13(1)-Oxo-magnesium-protoporphyrin IX 13-monomethyl ester + NADPH + H+ + Oxygen <=> Divinylprotochlorophyllide + NADP+ + 2 H2O (R06267, EC 1.14.13.81). Catalysed by magnesium-protoporphyrin IX monomethyl ester (oxidative) cyclase: acsF.
13(1)-Oxo-magnesium-protoporphyrin IX 13-monomethyl ester <=> Divinylprotochlorophyllide. 13(1)-Oxo-magnesium-protoporphyrin IX 13-monomethyl ester + S-Adenosyl-L-methionine <=> Divinylprotochlorophyllide + 5'-Deoxyadenosine + L-Methionine (R06270, EC 1.21.98.3). Catalysed by anaerobic magnesium-protoporphyrin IX monomethyl ester cyclase: bchE (JL100_031485).
13(1)-Hydroxy-magnesium-protoporphyrin IX 13-monomethyl ester <=> 13(1)-Oxo-magnesium-protoporphyrin IX 13-monomethyl ester. 13(1)-Hydroxy-magnesium-protoporphyrin IX 13-monomethyl ester + S-Adenosyl-L-methionine <=> 13(1)-Oxo-magnesium-protoporphyrin IX 13-monomethyl ester + 5'-Deoxyadenosine + L-Methionine (R06269, EC 1.21.98.3). Catalysed by anaerobic magnesium-protoporphyrin IX monomethyl ester cyclase: bchE.
Magnesium protoporphyrin monomethyl ester <=> 13(1)-Hydroxy-magnesium-protoporphyrin IX 13-monomethyl ester. Magnesium protoporphyrin monomethyl ester + S-Adenosyl-L-methionine + H2O <=> 13(1)-Hydroxy-magnesium-protoporphyrin IX 13-monomethyl ester + 5'-Deoxyadenosine + L-Methionine (R06268, EC 1.21.98.3). Catalysed by anaerobic magnesium-protoporphyrin IX monomethyl ester cyclase: bchE.
Heme <=> Heme O. Heme + H2O + trans,trans-Farnesyl diphosphate <=> Heme O + Diphosphate (R07411, EC 2.5.1.141). Catalysed by heme o synthase: cyoE (JL100_002065).
Heme O <=> Heme A. Heme O + H2O + 2 Acceptor <=> Heme A + 2 Reduced acceptor (R07412, EC 1.17.99.9). Catalysed by heme a synthase: JL100_001860.
Heme <=> Biliverdin-IX-delta. Heme + 3 Reduced acceptor + 3 Oxygen <=> Biliverdin-IX-delta + CO + Fe2+ + 3 Acceptor + 3 H2O (R11816, EC 1.14.99.58). Catalysed by heme oxygenase (biliverdin-IX-beta and delta-forming): JL100_026335.
3-Phospho-D-glycerate <=> 3-Phospho-D-glyceroyl phosphate. ATP + 3-Phospho-D-glycerate <=> ADP + 3-Phospho-D-glyceroyl phosphate (R01512, EC 2.7.2.3). Catalysed by phosphoglycerate kinase: JL100_023640.
3-Phospho-D-glycerate <=> 3-Phosphonooxypyruvate. 3-Phospho-D-glycerate + NAD+ <=> 3-Phosphonooxypyruvate + NADH + H+ (R01513, EC 1.1.1.95). Catalysed by D-3-phosphoglycerate dehydrogenase / 2-oxoglutarate reductase: JL100_005710, JL100_007785, serA (JL100_010870), serA (JL100_014870).
L-Serine <=> Pyruvate. L-Serine <=> Pyruvate + Ammonia (R00220, EC 4.3.1.17, 4.3.1.19). Catalysed by L-serine dehydratase: JL100_026650; threonine dehydratase: JL100_008515, JL100_011560, ilvA (JL100_022935).
L-Serine <=> O-Phospho-L-serine. O-Phospho-L-serine + H2O <=> L-Serine + Orthophosphate (R00582, EC 3.1.3.3). Catalysed by phosphoserine phosphatase: serB (JL100_003985).
O-Phospho-L-serine <=> 3-Phosphonooxypyruvate. O-Phospho-L-serine + 2-Oxoglutarate <=> 3-Phosphonooxypyruvate + L-Glutamate (R04173, EC 2.6.1.52). Catalysed by phosphoserine aminotransferase: JL100_010865.
L-Cystathionine <=> L-Homocysteine. L-Cystathionine + H2O <=> L-Homocysteine + Ammonia + Pyruvate (R01286, EC 4.4.1.13). Catalysed by cysteine-S-conjugate beta-lyase: metC (JL100_019245).
L-Homocysteine <=> L-Methionine. 5-Methyltetrahydrofolate + L-Homocysteine <=> Tetrahydrofolate + L-Methionine (R00946, EC 2.1.1.13). Catalysed by 5-methyltetrahydrofolate--homocysteine methyltransferase: metH (JL100_005340).
2-(2'-Methylthio)ethylmalic acid <=> 3-(2'-Methylthio)ethylmalic acid (R08620, EC 4.2.1.170). Catalysed by 3-isopropylmalate/(R)-2-methylmalate dehydratase large subunit: leuC, JL100_034140, JL100_034145.
2-Oxo-5-methylthiopentanoic acid <=> Homomethionine. 2-Oxo-5-methylthiopentanoic acid + L-Amino acid <=> Homomethionine + 2-Oxo acid (R08622, EC 2.6.1.-). Catalysed by branched-chain amino acid aminotransferase: JL100_004550, JL100_017445, JL100_026600, JL100_036060.
D-Glycerate <=> 2-Phospho-D-glycerate. D-Glycerate + ATP <=> 2-Phospho-D-glycerate + ADP (R08572, EC 2.7.1.165). Catalysed by glycerate 2-kinase: JL100_017260.
2-Phospho-D-glycerate <=> Phosphoenolpyruvate. 2-Phospho-D-glycerate <=> Phosphoenolpyruvate + H2O (R00658, EC 4.2.1.11). Catalysed by enolase 1/2/3: eno (JL100_012285), eno (JL100_018550).
2-Phospho-D-glycerate <=> 3-Phospho-D-glycerate (R01518, EC 5.4.2.11, 5.4.2.12). Catalysed by 2,3-bisphosphoglycerate-dependent phosphoglycerate mutase: JL100_028850; 2,3-bisphosphoglycerate-independent phosphoglycerate mutase: gpmI (JL100_023125); 2,3-bisphosphoglycerate-dependent phosphoglycerate mutase: JL100_028600.
Ammonia <=> L-Glutamine. L-Glutamine + H2O <=> L-Glutamate + Ammonia (R00256, EC 3.5.1.2, 6.3.5.5). Catalysed by carbamoyl-phosphate synthase large subunit: carB; carbamoyl-phosphate synthase small subunit: carA; phosphoribosylformylglycinamidine synthase subunit PurQ / glutaminase: purQ (JL100_012875).
L-Proline <=> (S)-1-Pyrroline-5-carboxylate. L-Proline + NAD+ <=> (S)-1-Pyrroline-5-carboxylate + NADH + H+ (R01248, EC 1.5.1.2). Catalysed by pyrroline-5-carboxylate reductase: proC (JL100_004485).
L-Proline <=> (S)-1-Pyrroline-5-carboxylate. L-Proline + NADP+ <=> (S)-1-Pyrroline-5-carboxylate + NADPH + H+ (R01251, EC 1.5.1.2). Catalysed by pyrroline-5-carboxylate reductase: proC.
L-Proline <=> (S)-1-Pyrroline-5-carboxylate. L-Proline + Quinone <=> (S)-1-Pyrroline-5-carboxylate + Hydroquinone (R01253, EC 1.5.5.2). Catalysed by RHH-type transcriptional regulator, proline utilization regulon repressor / proline dehydrogenase / delta 1-pyrroline-5-carboxylate dehydrogenase: putA (JL100_029145).
ATP + Glycerol <=> ADP + sn-Glycerol 3-phosphate (R00847, EC 2.7.1.30). Catalysed by glycerol kinase: glpK (JL100_021905).
Links Glycerol and Glycerone. Glycerol + NAD+ <=> Glycerone + NADH + H+ (R01034, EC 1.1.1.6). Catalysed by glycerol dehydrogenase: JL100_018265.
Links D-Glyceraldehyde and D-Glycerate. D-Glyceraldehyde + NAD+ + H2O <=> D-Glycerate + NADH + H+ (R01752, EC 1.2.1.3). Catalysed by aldehyde dehydrogenase (NAD+): JL100_008525, JL100_031860.
CDP-diacylglycerol <=> Phosphatidylserine. CDP-diacylglycerol + L-Serine <=> CMP + Phosphatidylserine (R01800, EC 2.7.8.8). Catalysed by CDP-diacylglycerol---serine O-phosphatidyltransferase: pssA (JL100_024280).
Phosphatidylserine <=> Phosphatidylethanolamine. Phosphatidylserine <=> Phosphatidylethanolamine + CO2 (R02055, EC 4.1.1.65). Catalysed by phosphatidylserine decarboxylase: JL100_024285.
Phosphatidylethanolamine <=> Phosphatidate. Phosphatidylethanolamine + H2O <=> Ethanolamine + Phosphatidate (R02051, EC 3.1.4.4). Catalysed by phospholipase D1/2: JL100_024145.
Phosphatidate <=> CDP-diacylglycerol. CTP + Phosphatidate <=> Diphosphate + CDP-diacylglycerol (R01799, EC 2.7.7.41). Catalysed by phosphatidate cytidylyltransferase: JL100_014500.
CDP-diacylglycerol <=> Phosphatidylcholine. CDP-diacylglycerol + Choline <=> CMP + Phosphatidylcholine (R05794, EC 2.7.8.24). Catalysed by phosphatidylcholine synthase: JL100_006520.
Phosphatidylcholine <=> Phosphatidate. Phosphatidylcholine + H2O <=> Phosphatidate + Choline (R01310, EC 3.1.4.4). Catalysed by phospholipase D1/2: JL100_024145.
Phosphatidate <=> 1-Acyl-sn-glycerol 3-phosphate. Phosphatidate + CoA <=> 1-Acyl-sn-glycerol 3-phosphate + Acyl-CoA (R02241, EC 2.3.1.51). Catalysed by 1-acyl-sn-glycerol-3-phosphate acyltransferase: JL100_016685.
Phosphatidylethanolamine <=> Phosphatidyl-N-methylethanolamine. S-Adenosyl-L-methionine + Phosphatidylethanolamine <=> S-Adenosyl-L-homocysteine + Phosphatidyl-N-methylethanolamine (R02056, EC 2.1.1.17). Catalysed by phosphatidylethanolamine/phosphatidyl-N-methylethanolamine N-methyltransferase: JL100_000105.
Phosphatidyl-N-methylethanolamine <=> Phosphatidyl-N-dimethylethanolamine. S-Adenosyl-L-methionine + Phosphatidyl-N-methylethanolamine <=> S-Adenosyl-L-homocysteine + Phosphatidyl-N-dimethylethanolamine (R03424, EC 2.1.1.71). Catalysed by phosphatidylethanolamine/phosphatidyl-N-methylethanolamine N-methyltransferase: JL100_000105.
Phosphatidyl-N-dimethylethanolamine <=> Phosphatidylcholine. S-Adenosyl-L-methionine + Phosphatidyl-N-dimethylethanolamine <=> S-Adenosyl-L-homocysteine + Phosphatidylcholine (R01320, EC 2.1.1.71). Catalysed by phosphatidylethanolamine/phosphatidyl-N-methylethanolamine N-methyltransferase: JL100_000105.
ADP <=> ATP. ATP + NDP <=> ADP + Nucleoside triphosphate (R00331, EC 2.7.4.6). Catalysed by nucleoside-diphosphate kinase: ndk (JL100_007575).
L-Ornithine <=> L-Glutamate 5-semialdehyde. L-Ornithine + 2-Oxoglutarate <=> L-Glutamate 5-semialdehyde + L-Glutamate (R00667, EC 2.6.1.13). Catalysed by ornithine--oxo-acid transaminase: JL100_033375.
L-Glutamate 5-semialdehyde <=> L-Glutamyl 5-phosphate. L-Glutamate 5-semialdehyde + Orthophosphate + NADP+ <=> L-Glutamyl 5-phosphate + NADPH + H+ (R03313, EC 1.2.1.41). Catalysed by glutamate-5-semialdehyde dehydrogenase: JL100_023105.
